SRR9220197.asm1 (Gibbons-Lab/2021_microbiome_course_data): Fatty Acid Degradation
Organism: an organism or community that the file does not name
3 reactions and 7 genes.
The model file names no subsystems; reactions are grouped by the subsystem or pathway that their identifiers have in BiGG, VMH, KEGG or MetaCyc, so a group may be only a fragment of its pathway.

1. Fatty acid  CoA ligase  tetradecanoate
   ATP + Coenzyme A + Tetradecanoate (n-C14:0) → AMP + Diphosphate + Tetradecanoyl-CoA (n-C14:0CoA)  (cytosol)
   Genes: k141_21_218 or k141_21_279 or k141_21_97 or k141_56_98 or k141_58_31

2. 3 hydroxyacyl CoA dehydratase  3 hydroxybutanoyl CoA
   (S)-3-Hydroxybutanoyl-CoA ⇌ (R)-3-Hydroxybutyryl-CoA  (cytosol)
   Genes: k141_21_330

3. R hydroxy acyl CoA thioesterase  C40
   (R)-3-Hydroxybutyryl-CoA + H2O → (R)-3-Hydroxybutanoate + Coenzyme A + H+  (cytosol)
   Genes: k141_62_21